Model Exported from COBRA Toolbox (hzauzqy/Exogenous-Nutrients): Glutathione metabolism
Organism: Pseudomonas aeruginosa PAO1
4 reactions and 4 genes.
The model file names no subsystems; reactions are grouped by the subsystem or pathway that their identifiers have in BiGG, VMH, KEGG or MetaCyc, so a group may be only a fragment of its pathway.

- NADP + Isocitrate -> NADPH + CO2 + 2-Oxoglutarate in the cytosol. Isocitrate:NADP+ oxidoreductase (decarboxylating) (EC 1.1.1.42), encoded by icd. Closed in the default model.
- ATP + L-Glutamate + L-Cysteine -> ADP + Phosphate + H+ + gamma-Glutamylcysteine in the cytosol. L-Glutamate:L-cysteine gamma-ligase (ADP-forming) (EC 6.3.2.2), encoded by gshA.
- ATP + Glycine + gamma-Glutamylcysteine -> ADP + Phosphate + GSH + H+ in the cytosol. gamma-L-Glutamyl-L-cysteine:glycine ligase (ADP-forming) (EC 6.3.2.3), encoded by gshB.
- NADP + 2 GSH <-> NADPH + H+ + Oxidized glutathione in the cytosol. glutathione:NADP+ oxidoreductase (EC 1.6.4.2, 1.8.1.7), encoded by gor.